A KEGG organism pathway
Organism: Sphingopyxis sp. USTB-05 (Prokaryotes > Bacteria > Alphaproteobacteria > Sphingopyxis)
Projected from a reference pathway through KEGG orthologs, so not all of it need apply to this organism.

Reaction sequence 1:
1) Palmitoyl-CoA => trans-Hexadec-2-enoyl-CoA. Palmitoyl-CoA + FAD <=> trans-Hexadec-2-enoyl-CoA + FADH2 (R01279, EC 1.3.8.7, 1.3.8.8). Catalysed by acyl-CoA dehydrogenase: KEC45_07075, KEC45_08555, KEC45_08585, KEC45_10095, KEC45_13965, KEC45_14110, KEC45_16035, KEC45_19985, KEC45_20000, KEC45_20640; long-chain-acyl-CoA dehydrogenase: KEC45_07070, KEC45_16865.
2) trans-Hexadec-2-enoyl-CoA <=> (S)-3-Hydroxyhexadecanoyl-CoA. (S)-3-Hydroxyhexadecanoyl-CoA <=> trans-Hexadec-2-enoyl-CoA + H2O (R04738, EC 4.2.1.17). Catalysed by enoyl-CoA hydratase: KEC45_19935.
3) (S)-3-Hydroxyhexadecanoyl-CoA <=> 3-Oxopalmitoyl-CoA. (S)-3-Hydroxyhexadecanoyl-CoA + NAD+ <=> 3-Oxopalmitoyl-CoA + NADH + H+ (R04737, EC 1.1.1.35). Catalysed by 3-hydroxyacyl-CoA dehydrogenase: KEC45_19950.
4) 3-Oxopalmitoyl-CoA <=> Tetradecanoyl-CoA + Acetyl-CoA. Tetradecanoyl-CoA + Acetyl-CoA <=> CoA + 3-Oxopalmitoyl-CoA (R03991, EC 2.3.1.16). Catalysed by acetyl-CoA acyltransferase: KEC45_00845, KEC45_01940, KEC45_16860.
5) Tetradecanoyl-CoA => trans-Tetradec-2-enoyl-CoA. Tetradecanoyl-CoA + FAD <=> trans-Tetradec-2-enoyl-CoA + FADH2 (R03990, EC 1.3.8.7, 1.3.8.8). Catalysed by acyl-CoA dehydrogenase: KEC45_07075, KEC45_08555, KEC45_08585, KEC45_10095, KEC45_13965, KEC45_14110, KEC45_16035, KEC45_19985, KEC45_20000, KEC45_20640; long-chain-acyl-CoA dehydrogenase: KEC45_07070, KEC45_16865.
6) trans-Tetradec-2-enoyl-CoA <=> (S)-3-Hydroxytetradecanoyl-CoA. (S)-3-Hydroxytetradecanoyl-CoA <=> trans-Tetradec-2-enoyl-CoA + H2O (R04740, EC 4.2.1.17). Catalysed by enoyl-CoA hydratase: KEC45_19935.
7) (S)-3-Hydroxytetradecanoyl-CoA <=> 3-Oxotetradecanoyl-CoA. (S)-3-Hydroxytetradecanoyl-CoA + NAD+ <=> 3-Oxotetradecanoyl-CoA + NADH (R04739, EC 1.1.1.35). Catalysed by 3-hydroxyacyl-CoA dehydrogenase: KEC45_19950.
8) 3-Oxotetradecanoyl-CoA <=> Lauroyl-CoA + Acetyl-CoA. Lauroyl-CoA + Acetyl-CoA <=> CoA + 3-Oxotetradecanoyl-CoA (R03858, EC 2.3.1.16). Catalysed by acetyl-CoA acyltransferase: KEC45_00845, KEC45_01940, KEC45_16860.
9) Lauroyl-CoA => 2-trans-Dodecenoyl-CoA. Lauroyl-CoA + FAD <=> 2-trans-Dodecenoyl-CoA + FADH2 (R03857, EC 1.3.8.7, 1.3.8.8). Catalysed by acyl-CoA dehydrogenase: KEC45_07075, KEC45_08555, KEC45_08585, KEC45_10095, KEC45_13965, KEC45_14110, KEC45_16035, KEC45_19985, KEC45_20000, KEC45_20640; long-chain-acyl-CoA dehydrogenase: KEC45_07070, KEC45_16865.
10) 2-trans-Dodecenoyl-CoA <=> (S)-3-Hydroxydodecanoyl-CoA. (S)-3-Hydroxydodecanoyl-CoA <=> 2-trans-Dodecenoyl-CoA + H2O (R04170, EC 4.2.1.17). Catalysed by enoyl-CoA hydratase: KEC45_19935.
11) (S)-3-Hydroxydodecanoyl-CoA <=> 3-Oxododecanoyl-CoA. (S)-3-Hydroxydodecanoyl-CoA + NAD+ <=> 3-Oxododecanoyl-CoA + NADH + H+ (R04741, EC 1.1.1.35). Catalysed by 3-hydroxyacyl-CoA dehydrogenase: KEC45_19950.
12) 3-Oxododecanoyl-CoA <=> Decanoyl-CoA + Acetyl-CoA. Decanoyl-CoA + Acetyl-CoA <=> CoA + 3-Oxododecanoyl-CoA (R04742, EC 2.3.1.16). Catalysed by acetyl-CoA acyltransferase: KEC45_00845, KEC45_01940, KEC45_16860.
13) Decanoyl-CoA => trans-Dec-2-enoyl-CoA. Decanoyl-CoA + FAD <=> trans-Dec-2-enoyl-CoA + FADH2 (R04754, EC 1.3.8.7, 1.3.8.8). Catalysed by acyl-CoA dehydrogenase: KEC45_07075, KEC45_08555, KEC45_08585, KEC45_10095, KEC45_13965, KEC45_14110, KEC45_16035, KEC45_19985, KEC45_20000, KEC45_20640; long-chain-acyl-CoA dehydrogenase: KEC45_07070, KEC45_16865.
14) trans-Dec-2-enoyl-CoA <=> (S)-Hydroxydecanoyl-CoA. (S)-Hydroxydecanoyl-CoA <=> trans-Dec-2-enoyl-CoA + H2O (R04744, EC 4.2.1.17). Catalysed by enoyl-CoA hydratase: KEC45_19935.
15) (S)-Hydroxydecanoyl-CoA <=> 3-Oxodecanoyl-CoA. (S)-Hydroxydecanoyl-CoA + NAD+ <=> 3-Oxodecanoyl-CoA + NADH + H+ (R04743, EC 1.1.1.35). Catalysed by 3-hydroxyacyl-CoA dehydrogenase: KEC45_19950.
16) 3-Oxodecanoyl-CoA <=> Octanoyl-CoA + Acetyl-CoA. Octanoyl-CoA + Acetyl-CoA <=> CoA + 3-Oxodecanoyl-CoA (R03778, EC 2.3.1.16). Catalysed by acetyl-CoA acyltransferase: KEC45_00845, KEC45_01940, KEC45_16860.
17) Octanoyl-CoA => trans-Oct-2-enoyl-CoA. Octanoyl-CoA + FAD <=> trans-Oct-2-enoyl-CoA + FADH2 (R03777, EC 1.3.8.7, 1.3.8.8). Catalysed by acyl-CoA dehydrogenase: KEC45_07075, KEC45_08555, KEC45_08585, KEC45_10095, KEC45_13965, KEC45_14110, KEC45_16035, KEC45_19985, KEC45_20000, KEC45_20640; long-chain-acyl-CoA dehydrogenase: KEC45_07070, KEC45_16865.
18) trans-Oct-2-enoyl-CoA <=> (S)-3-Hydroxyoctanoyl-CoA. (S)-3-Hydroxyoctanoyl-CoA <=> trans-Oct-2-enoyl-CoA + H2O (R04746, EC 4.2.1.17). Catalysed by enoyl-CoA hydratase: KEC45_19935.
19) (S)-3-Hydroxyoctanoyl-CoA <=> 3-Oxooctanoyl-CoA. (S)-3-Hydroxyoctanoyl-CoA + NAD+ <=> 3-Oxooctanoyl-CoA + NADH + H+ (R04745, EC 1.1.1.35). Catalysed by 3-hydroxyacyl-CoA dehydrogenase: KEC45_19950.
20) 3-Oxooctanoyl-CoA <=> Hexanoyl-CoA + Acetyl-CoA. Hexanoyl-CoA + Acetyl-CoA <=> CoA + 3-Oxooctanoyl-CoA (R04747, EC 2.3.1.16). Catalysed by acetyl-CoA acyltransferase: KEC45_00845, KEC45_01940, KEC45_16860.
21) Hexanoyl-CoA => trans-Hex-2-enoyl-CoA. Hexanoyl-CoA + FAD <=> trans-Hex-2-enoyl-CoA + FADH2 (R04751, EC 1.3.8.7, 1.3.8.8). Catalysed by acyl-CoA dehydrogenase: KEC45_07075, KEC45_08555, KEC45_08585, KEC45_10095, KEC45_13965, KEC45_14110, KEC45_16035, KEC45_19985, KEC45_20000, KEC45_20640; long-chain-acyl-CoA dehydrogenase: KEC45_07070, KEC45_16865.
22) trans-Hex-2-enoyl-CoA <=> (S)-Hydroxyhexanoyl-CoA. (S)-Hydroxyhexanoyl-CoA <=> trans-Hex-2-enoyl-CoA + H2O (R04749, EC 4.2.1.17). Catalysed by enoyl-CoA hydratase: KEC45_19935.
23) (S)-Hydroxyhexanoyl-CoA <=> 3-Oxohexanoyl-CoA. (S)-Hydroxyhexanoyl-CoA + NAD+ <=> 3-Oxohexanoyl-CoA + NADH + H+ (R04748, EC 1.1.1.35). Catalysed by 3-hydroxyacyl-CoA dehydrogenase: KEC45_19950.
24) 3-Oxohexanoyl-CoA <=> Butanoyl-CoA + Acetyl-CoA. Acetyl-CoA + Butanoyl-CoA <=> CoA + 3-Oxohexanoyl-CoA (R01177, EC 2.3.1.16, 2.3.1.9). Catalysed by acetyl-CoA C-acetyltransferase: KEC45_00845, KEC45_01940, KEC45_06335, KEC45_08575, KEC45_10510, KEC45_12595, KEC45_12600, KEC45_14285, KEC45_16860.
25) Butanoyl-CoA => Crotonoyl-CoA. Butanoyl-CoA + FAD <=> FADH2 + Crotonoyl-CoA (R01175, EC 1.3.8.7). Catalysed by acyl-CoA dehydrogenase: KEC45_07075, KEC45_08555, KEC45_08585, KEC45_10095, KEC45_13965, KEC45_14110, KEC45_16035, KEC45_19985, KEC45_20000, KEC45_20640.
26) Crotonoyl-CoA <=> (S)-3-Hydroxybutanoyl-CoA. (S)-3-Hydroxybutanoyl-CoA <=> Crotonoyl-CoA + H2O (R03026, EC 4.2.1.17). Catalysed by enoyl-CoA hydratase: KEC45_19935.
27) (S)-3-Hydroxybutanoyl-CoA <=> Acetoacetyl-CoA. (S)-3-Hydroxybutanoyl-CoA + NAD+ <=> Acetoacetyl-CoA + NADH + H+ (R01975, EC 1.1.1.35). Catalysed by 3-hydroxyacyl-CoA dehydrogenase: KEC45_19950.
28) Acetoacetyl-CoA <=> Acetyl-CoA. 2 Acetyl-CoA <=> CoA + Acetoacetyl-CoA (R00238, EC 2.3.1.16, 2.3.1.9). Catalysed by acetyl-CoA C-acetyltransferase: KEC45_00845, KEC45_01940, KEC45_06335, KEC45_08575, KEC45_10510, KEC45_12595, KEC45_12600, KEC45_14285, KEC45_16860.

Further reactions:
  Hexadecanoic acid <=> Palmitoyl-CoA. ATP + Hexadecanoic acid + CoA <=> AMP + Palmitoyl-CoA + Diphosphate (R01280, EC 6.2.1.3). Catalysed by long-chain-fatty-acid---CoA ligase: KEC45_01520, KEC45_04130, KEC45_07090, KEC45_16115, KEC45_18135.
  Glutaryl-CoA => Crotonoyl-CoA. Glutaryl-CoA + FAD <=> FADH2 + Crotonoyl-CoA + CO2 (R02487, EC 1.3.8.6). Catalysed by glutaryl-CoA dehydrogenase: KEC45_19440.
  Primary alcohol <=> Aldehyde. Primary alcohol + NAD+ <=> Aldehyde + NADH + H+ (R00623, EC 1.1.1.1). Catalysed by S-(hydroxymethyl)glutathione dehydrogenase / alcohol dehydrogenase: KEC45_01815, KEC45_14400, KEC45_19980; alcohol dehydrogenase, propanol-preferring: KEC45_21480.
  Aldehyde <=> Fatty acid. Aldehyde + NAD+ + H2O <=> Fatty acid + NADH + H+ (R00631, EC 1.2.1.3). Catalysed by aldehyde dehydrogenase (NAD+): KEC45_01410, KEC45_16300.
  Oxidized rubredoxin => Reduced rubredoxin. 2 Reduced rubredoxin + NAD+ + H+ <=> 2 Oxidized rubredoxin + NADH (R02000, EC 1.18.1.3). Catalysed by 3-phenylpropionate/trans-cinnamate dioxygenase ferredoxin reductase component: KEC45_13265.

Compounds on the reference map, across all species:
CoA; Acetyl-CoA; Aldehyde; Butanoyl-CoA; Palmitoyl-CoA; Fatty acid; Primary alcohol; Acyl-carrier protein; Hexadecanoic acid; Acetoacetyl-CoA; Reduced rubredoxin; Oxidized rubredoxin; Glutarate; Hexadecanal; Glutaryl-CoA; Long-chain fatty acid; 1-Hexadecanol; Crotonoyl-CoA; (S)-3-Hydroxybutanoyl-CoA; Alkane; Lauroyl-CoA; Octanoyl-CoA; Tetradecanoyl-CoA; L-Palmitoylcarnitine; 2-trans-Dodecenoyl-CoA; omega-Hydroxy fatty acid; (R)-3-Hydroxybutanoyl-CoA; alpha-Hydroxy fatty acid; (S)-3-Hydroxyhexadecanoyl-CoA; 3-Oxopalmitoyl-CoA; (S)-3-Hydroxytetradecanoyl-CoA; 3-Oxotetradecanoyl-CoA; (S)-3-Hydroxydodecanoyl-CoA; 3-Oxododecanoyl-CoA; (S)-Hydroxydecanoyl-CoA; 3-Oxodecanoyl-CoA; (S)-3-Hydroxyoctanoyl-CoA; 3-Oxooctanoyl-CoA; (S)-Hydroxyhexanoyl-CoA; 3-Oxohexanoyl-CoA; Hexanoyl-CoA; trans-Hex-2-enoyl-CoA; trans-Hexadec-2-enoyl-CoA; trans-Tetradec-2-enoyl-CoA; Decanoyl-CoA; trans-Dec-2-enoyl-CoA; trans-Oct-2-enoyl-CoA; trans,cis-Lauro-2,6-dienoyl-CoA; cis,cis-3,6-Dodecadienoyl-CoA; Long-chain acyl-[acyl-carrier protein]

This pathway is Fatty acid degradation - Sphingopyxis sp. USTB-05.
KEGG pathway spus00071
Class: Metabolism > Lipid metabolism

Modules complete in this genome:
  beta-Oxidation, acyl-CoA synthesis (M00086)
  beta-Oxidation (M00087)

Related pathways:
  Citrate cycle (TCA cycle); Fatty acid biosynthesis; Glycerolipid metabolism; Glyoxylate and dicarboxylate metabolism; Butanoate metabolism
